AGORA2 Staphylococcus aureus M0531: NAD metabolism
Organism: Staphylococcus aureus M0531
10 reactions and 8 genes.

- ATP + NAD+ -> ADP + H+ + NADP+ in the cytosol. NAD Kinase (EC 2.7.1.23), encoded by U1O_RS06175.
- dTTP + NAD+ -> dTDP + H+ + NADP+ in the cytosol. NAD kinase (dTTP) (EC 2.7.1.23), encoded by U1O_RS06175.
- phosphate + N-Ribosylnicotinamide <-> H+ + Nicotinamide + alpha-D-Ribose 1-phosphate in the cytosol. Purine-Nucleoside Phosphorylase (EC 2.4.2.-, 2.4.2.1), encoded by U1O_RS15525 or U1O_RS12125.
- H2O + Nicotinamide -> Nicotinate + Ammonium in the cytosol. nicotinamidase (EC 3.5.1.19), encoded by U1O_RS11120.
- H+ + Nicotinate + 5-Phospho-alpha-D-ribose 1-diphosphate -> Nicotinate D-ribonucleotide + Diphosphate in the cytosol. NAPRTase (EC 2.4.2.11), encoded by U1O_RS11095.
- ATP + H+ + Nicotinate D-ribonucleotide -> Deamino-NAD+ + Diphosphate in the cytosol. Nicotinate-Nucleotide Adenylyltransferase (EC 2.7.7.1, 2.7.7.18), encoded by 1158683.3.1078_4.peg.
- ATP + Deamino-NAD+ + Ammonium -> AMP + H+ + NAD+ + Diphosphate in the cytosol. NAD synthase (nh3) (EC 6.3.1.5, 6.3.5.1), encoded by 1158683.3.1389.peg.
- 5,6-Dimethylbenzimidazole + Nicotinate D-ribonucleotide -> N1-(5-Phospho-alpha-D-ribosyl)-5,6-dimethylbenzimidazole + H+ + Nicotinate in the cytosol. Nicotinate-nucleotide dimethylbenzimidazole phosphoribosyltransferase (EC 2.4.2.21), no gene assigned.
- H+ + Nicotinate + alpha-D-Ribose 1-phosphate <-> Nicotinate D-ribonucleoside + phosphate in the cytosol. nucleotide phosphatase (EC 2.4.2.1), encoded by U1O_RS12125 or U1O_RS15525.
- H2O + Nicotinate D-ribonucleotide -> Nicotinate D-ribonucleoside + phosphate in the cytosol. Nicotinate D-Ribonucleotide Phosphohydrolase (EC 3.1.3.-, 3.1.3.5), encoded by U1O_RS15110.